sucrose degradation III (sucrose invertase) in an organism or community that the file does not name
Subsystem of SRR22360824_bin.17 (ParkinsonLab/Chicken_microbiome), a genome-scale metabolic model of an organism or community that the file does not name. It holds 6 reactions and 2 genes.

reaction | equation | compartment | EC | gene rule | PMID
rxn00558_c0: D-glucose-6-phosphate aldose-ketose-isomerase | D-glucose-6-phosphate <-> D-fructose-6-phosphate | cytosol | 5.3.1.9 | k141_134918_32106_30838 | -
rxn02380_c0: beta-D-Glucose 6-phosphate ketol-isomerase | beta-D-Glucose 6-phosphate <-> D-fructose-6-phosphate | cytosol | 5.3.1.9 | k141_134918_32106_30838 | -
rxn00575_c0: sucrose glucohydrolase | H2O + Sucrose -> D-Glucose + D-Fructose | cytosol | 3.2.1.26, 3.2.1.48 | k141_38737_23665_20420 | -
rxn01977_c0: alpha-D-Glucose 6-phosphate ketol-isomerase | D-glucose-6-phosphate <-> beta-D-Glucose 6-phosphate | cytosol | 5.3.1.9 | k141_134918_32106_30838 | -
rxn15069_c0: sucrose alpha-glucohydrolase | H2O + Sucrose -> ALPHA-D-GLUCOSE + FRUCTOSE | cytosol | 3.2.1.26, 3.2.1.48 | k141_38737_23665_20420 | -
rxn15364_c0: alpha-D-Glucose 6-phosphate ketol-isomerase | 6-O-phosphonato-alpha-D-glucopyranose <-> 6-O-phosphonato-beta-D-fructofuranose | cytosol | 5.3.1.9 | k141_134918_32106_30838 | -